blankName (saracardoso/Metabolic_Models): Glycolysis / Gluconeogenesis
Organism: Homo sapiens
40 reactions and 81 genes.

- ethanol + NAD+ → acetaldehyde + H+ + NADH in the cytosol. MAR03905 (EC 1.1.1.1, 1.1.1.71), encoded by ADHFE1 or ADH6 or PTGR3 or ADH1A or ADH7 or ADH1B or ADH5 or ADH4 or ADH1C. PMID 10868354, 12491384, 12818203, 14674758, 15289102, 15299346, 15327949, 15682493, 15713978. Closed in the default model.
- acetaldehyde + H2O + NADP+ → acetate + 2 H+ + NADPH in the cytosol. MAR04283 (EC 1.2.1.5), encoded by ALDH3B1 or ALDH3A1 or ALDH3B2 or ALDH1A3. PMID 16411662, 2060039, 7779080, 8155713, 8605195, 9228057. Closed in the default model.
- acetate + ATP + CoA → acetyl-CoA + AMP + PPi in the cytosol. MAR04097 (EC 6.2.1.1), encoded by ACSS2. PMID 10843999, 11150295, 2884217, 4737256, 5995. Closed in the default model.
- acetate + ATP + H+ → acetyl adenylate + PPi in the cytosol. MAR04133 (EC 6.2.1.1), encoded by ACSS2. PMID 10843999, 14086739, 238571, 2901103. Closed in the default model.
- acetyl adenylate + CoA → acetyl-CoA + AMP + H+ in the cytosol. MAR04108 (EC 6.2.1.1), encoded by ACSS2. PMID 10843999, 14086739, 238571, 2901103. Closed in the default model.
- ethanol + NADP+ → acetaldehyde + H+ + NADPH in the cytosol. MAR03907 (EC 1.1.1.2), encoded by AKR1A1.
- CoA + NAD+ + pyruvate → acetyl-CoA + CO2 + NADH in the mitochondria. MAR04137 (EC 1.2.4.1, 2.3.1.12, 1.8.1.4, 1.2.1.51), encoded by DLD and PDHX and (PDHA1 or PDHA2) and DLAT and PDHB. PMID 11079566, 2643922, 8548923, 2249846.
- H+ + NADH + pyruvate ⇌ L-lactate + NAD+ in the peroxisome. MAR04281 (EC 1.1.1.27), encoded by LDHB or LDHA or UEVLD or LDHC or LDHAL6A or LDHAL6B. PMID 12042361, 17045662, 7449128, 9927705.
- acetaldehyde + H2O + NAD+ → acetate + 2 H+ + NADH in the mitochondria. MAR08357 (EC 1.2.1.3), encoded by ALDH3A2 or ALDH2 or ALDH1B1 or ALDH9A1 or ALDH7A1. Closed in the default model.
- acetate + ATP + CoA → acetyl-CoA + AMP + PPi in the mitochondria. MAR04099 (EC 6.2.1.1), encoded by ACSS3 or ACSS1. PMID 10843999, 11150295, 2884217, 4737256, 5995. Closed in the default model.
- H2O + methylglyoxal + NADP+ → 2 H+ + NADPH + pyruvate in the cytosol. MAR04360 (EC 1.2.1.49), encoded by PTGR3. PMID 20958, 4383524, 4391087, 6014, 7107625, 7107626, 7144586, 7763257, 7993370. Closed in the default model.
- H+ + NADH + pyruvate ⇌ L-lactate + NAD+ in the cytosol. MAR04388 (EC 1.1.1.27), encoded by LDHB or LDHA or UEVLD or LDHC or LDHAL6A or LDHAL6B. PMID 12042361, 17045662, 7449128, 9927705.
- 2-phospho-D-glycerate ⇌ H2O + PEP in the cytosol. MAR04363 (EC 4.2.1.11), encoded by ENO1 or ENO3 or ENO2. PMID 3536714, 7357031.
- ADP + H+ + PEP → ATP + pyruvate in the cytosol. MAR04358 (EC 2.7.1.40), encoded by PKM or TMEM54 or PKLR or HCN3. PMID 1009117, 7154942. Closed in the default model.
- 2-phospho-D-glycerate ⇌ 3-phospho-D-glycerate in the cytosol. MAR04365 (EC 5.4.2.11), encoded by PGAM2 or PGAM1 or BPGM or PGAM4. PMID 2840859, 6322090, 9688259.
- 1,3-bisphospho-D-glycerate + ADP ⇌ 3-phospho-D-glycerate + ATP in the cytosol. MAR04368 (EC 2.7.2.3), encoded by CRISP3 or PGK1 or MIA3 or PGK2. PMID 367367, 4203909.
- 1,3-bisphospho-D-glycerate + H2O → 3-phospho-D-glycerate + H+ + Pi in the cytosol. MAR04370 (EC 3.6.1.7), encoded by ACYP1 or ACYP2.
- 1,3-bisphospho-D-glycerate → 2,3-bisphospho-D-glycerate + H+ in the cytosol. MAR04371 (EC 5.4.2.1, 5.4.2.4), encoded by PGAM2 or PGAM1 or BPGM or PGAM4.
- 2,3-bisphospho-D-glycerate + H2O → 3-phospho-D-glycerate + Pi in the cytosol. MAR04372 (EC 3.1.3.13), encoded by BPGM. Closed in the default model.
- 1,3-bisphospho-D-glycerate + H+ + NADH ⇌ GAP + NAD+ + Pi in the cytosol. MAR04373 (EC 1.2.1.12), encoded by GAPDHS or GAPDH. PMID 12027953, 14993695, 3370218, 7144574.
- DHAP + GAP ⇌ fructose-1,6-bisphosphate in the cytosol. MAR04375 (EC 4.1.2.13), encoded by ALDOC or ALDOB or ALDOA or LOC112694756. PMID 10641038, 10797566, 12417303, 12676688, 1392515, 2752067.
- fructose-1,6-bisphosphate + H2O → fructose-6-phosphate + Pi in the cytosol. MAR04377 (EC 3.1.3.11), encoded by FBP2 or FBP1. PMID 15295071, 214743, 3032541. Closed in the default model.
- ATP + fructose-6-phosphate → ADP + fructose-1,6-bisphosphate + H+ in the cytosol. MAR04379 (EC 2.7.1.11), encoded by PFKP or PFKL or PFKM. PMID 12049998, 5667967. Closed in the default model.
- fructose-6-phosphate + UTP → fructose-1,6-bisphosphate + H+ + UDP in the cytosol. MAR04301 (EC 2.7.1.11), encoded by PFKP or PFKL or PFKM or CFAP410. PMID 11945275, 4276999. Closed in the default model.
- fructose-6-phosphate ⇌ glucose-6-phosphate in the cytosol. MAR04381 (EC 5.3.1.9), encoded by GPI. PMID 2272676, 2843500.
- beta-D-glucose-6-phosphate ⇌ glucose-6-phosphate in the cytosol. MAR07748 (EC 5.3.1.9), encoded by GPI.
- beta-D-glucose-6-phosphate ⇌ fructose-6-phosphate in the cytosol. MAR07749 (EC 5.3.1.9), encoded by GPI.
- DHAP ⇌ GAP in the cytosol. MAR04391 (EC 5.3.1.1), encoded by TPI1. PMID 1168838, 15262334, 15522269, 1959537, 2339591.
- glucose-1-phosphate → glucose-6-phosphate in the cytosol. MAR04396 (EC 5.4.2.2, 5.4.2.5, 5.4.2.6, 5.2.2.2), encoded by PGM1 or PGM5 or PGM2. PMID 600270. Closed in the default model.
- glucose-6-phosphate + H2O → glucose + Pi in the endoplasmic reticulum. MAR04521 (EC 3.1.3.9), encoded by G6PC1 or G6PC3 or G6PC2. PMID 12101013, 12485600, 1662952, 6291517, 6321405, 6935637. Closed in the default model.
- H+ + lipoamide + pyruvate → CO2 + S-acetyldihydrolipoamide in the mitochondria. MAR06410 (EC 1.2.4.1), encoded by (PDHA1 and PDHB) or (PDHA2 and PDHB). PMID 18032470, 2323578, 2748588.
- CoA + S-acetyldihydrolipoamide → acetyl-CoA + dihydrolipoamide in the mitochondria. MAR06412 (EC 2.3.1.12), encoded by (DLD and PDHA1 and DLAT and PDHB) or (DLD and DLAT and PDHA2 and PDHB). PMID 12108679, 14741190.
- beta-D-glucose ⇌ glucose in the cytosol. MAR07745 (EC 5.1.3.3), encoded by GALM.
- ATP + glucose → ADP + glucose-6-phosphate + H+ in the cytosol. MAR04394 (EC 2.7.1.1, 2.7.1.2, 2.7.1.147), encoded by GCK or HKDC1 or HK1 or ADPGK or HK2 or HK3. PMID 16906315, 7061426, 7150652, 8717435. Closed in the default model.
- ATP + beta-D-glucose → ADP + beta-D-glucose-6-phosphate + H+ in the cytosol. MAR07746 (EC 2.7.1.1, 2.7.1.2), encoded by GCK or HKDC1 or HK1 or HK2 or HK3. Closed in the default model.
- ADP + beta-D-glucose → AMP + beta-D-glucose-6-phosphate + H+ in the cytosol. MAR07747 (EC 2.7.1.147), encoded by ADPGK.
- ethanol + H2O2 → acetaldehyde + 2 H2O in the peroxisome. MAR08360 (EC 1.11.1.6), encoded by CAT.
- ethanol + H+ + NADPH + O2 → acetaldehyde + 2 H2O + NADP+ in the cytosol. MAR08757, encoded by CYP2E1. Closed in the default model.
- FAD [mitochondria] + sn-glycerol-3-phosphate [cytosol] → DHAP [cytosol] + FADH2 [mitochondria]. Glycerol-3-Phosphate Dehydrogenase (FAD), Mitochondrial (EC 1.1.99.5), encoded by GPD2. PMID 11385633, 8549872. Closed in the default model.
- DHAP + erythrose-4-phosphate → sedoheptulose-1,7-bisphosphate in the cytosol. MAR04355 (EC 4.1.2.13), encoded by ALDOC or ALDOB or ALDOA or LOC112694756. PMID 10214945, 2198022, 4052378, 4084320, 6952783. Closed in the default model.